One subsystem of Lactobacillus casei W56 (Tjmoutinho/Lactobacillus), a genome-scale metabolic model of Lacticaseibacillus casei W56: 3 reactions and 2 genes.
The model file names no subsystems; reactions are grouped by the subsystem or pathway that their identifiers have in BiGG, VMH, KEGG or MetaCyc, so a group may be only a fragment of its pathway.

- ATP + Riboflavin ⇌ ADP + FMN + H+ in the cytosol. ATP:riboflavin 5'-phosphotransferase (EC 2.7.1.26), encoded by 1215914_._3_._peg_._1818 and 1215914_._3_._peg_._1818.
- ATP + FMN → PPi + FAD in the cytosol. ATP:FMN adenylyltransferase (EC 2.7.7.2), encoded by 1215914_._3_._peg_._1818 and 1215914_._3_._peg_._1818.
- H2O + H+ + 2,5-Diamino-6-(5'-phosphoribosylamino)-4-pyrimidineone → NH3 + 5-Amino-6--5-phosphoribosylaminouracil in the cytosol. 2,5-Diamino-6-hydroxy-4-(5-phosphoribosylamino)-pyrimidine 2-aminohydrolase (EC 3.5.4.26), encoded by 1215914_._3_._peg_._1369.

Genes: 1215914_._3_._peg_._1818, 1215914_._3_._peg_._1369

Subsystem: Riboflavin metabolism